One subsystem of SRR9274669.asm1 (Gibbons-Lab/2021_microbiome_course_data), a genome-scale metabolic model of an organism or community that the file does not name: 27 reactions and 14 genes.
The model file names no subsystems; reactions are grouped by the subsystem or pathway that their identifiers have in BiGG, VMH, KEGG or MetaCyc, so a group may be only a fragment of its pathway.

1. Acetyl-CoA carboxylase, EC 6.4.1.2
   Acetyl-CoA + ATP + Bicarbonate → ADP + H+ + Malonyl CoA + Phosphate  (cytosol)
   Genes: k141_201_14 or k141_91_15 or k141_93_17 or k141_93_18 or (k141_211_16 and k141_91_15) or (k141_211_2 and k141_91_15) or (k141_211_2 and k141_93_17) or (k141_91_15 and k141_91_17) or (k141_91_15 and k141_93_16) or (k141_211_16 and k141_91_15 and k141_91_17)

2. Malonyl-CoA-ACP transacylase, EC 2.3.1.-, 2.3.1.0, 2.3.1.39, 2.3.1.85, 2.3.1.86
   Acyl carrier protein + Malonyl CoA ⇌ CoA + Malonyl-[acyl-carrier protein]  (cytosol)
   Genes: k141_63_134 or (k141_193_26 and k141_63_134)

3. Acyl-CoA dehydrogenase (hexanoyl-CoA), EC 1.3.99.3
   FAD + Hexanoyl-CoA (n-C6:0CoA) ⇌ FADH2 + Trans-Hex-2-enoyl-CoA  (cytosol)
   Genes: k141_249_46

4. 3-hydroxyacyl-CoA dehydratase (3-hydroxyhexanoyl-CoA), EC 4.2.1.17, 4.2.1.74
   (S)-3-Hydroxyhexanoyl-CoA ⇌ H2O + Trans-Hex-2-enoyl-CoA  (cytosol)
   Genes: k141_64_30

5. Acyl-CoA dehydrogenase (octanoyl-CoA), EC 1.3.3.6, 1.3.8.7, 1.3.8.8, 1.3.99.-, 1.3.99.3
   FAD + Octanoyl-CoA (n-C8:0CoA) ⇌ FADH2 + Trans-Oct-2-enoyl-CoA  (cytosol)
   Genes: k141_249_46

6. 3-hydroxyacyl-CoA dehydratase (3-hydroxyoctanoyl-CoA), EC 4.2.1.17, 4.2.1.74
   (S)-3-Hydroxyoctanoyl-CoA ⇌ H2O + Trans-Oct-2-enoyl-CoA  (cytosol)
   Genes: k141_64_30

7. Acyl-CoA dehydrogenase (decanoyl-CoA), EC 1.3.99.3
   Decanoyl-CoA (n-C10:0CoA) + FAD ⇌ Trans-Dec-2-enoyl-CoA + FADH2  (cytosol)
   Genes: k141_249_46

8. 3-hydroxyacyl-CoA dehydratase (3-hydroxydecanoyl-CoA), EC 4.2.1.17, 4.2.1.74
   (S)-3-Hydroxydecanoyl-CoA ⇌ Trans-Dec-2-enoyl-CoA + H2O  (cytosol)
   Genes: k141_64_30

9. Acyl-CoA dehydrogenase (dodecanoyl-CoA), EC 1.3.3.6, 1.3.8.7, 1.3.8.8, 1.3.99.-, 1.3.99.3
   Dodecanoyl-CoA (n-C12:0CoA) + FAD ⇌ Trans-Dodec-2-enoyl-CoA + FADH2  (cytosol)
   Genes: k141_249_46

10. 3-hydroxyacyl-CoA dehydratase (3-hydroxydodecanoyl-CoA), EC 4.2.1.17, 4.2.1.74
   (S)-3-Hydroxydodecanoyl-CoA ⇌ Trans-Dodec-2-enoyl-CoA + H2O  (cytosol)
   Genes: k141_64_30

11. Acyl-CoA dehydrogenase (tetradecanoyl-CoA), EC 1.3.3.6, 1.3.8.7, 1.3.8.8, 1.3.8.9, 1.3.99.-, 1.3.99.3
   FAD + Tetradecanoyl-CoA (n-C14:0CoA) ⇌ FADH2 + Trans-Tetradec-2-enoyl-CoA  (cytosol)
   Genes: k141_249_46

12. 3-cis-2-trans-enoyl-CoA isomerase, EC 5.3.3.8
   Tetradecenoyl-CoA (n-C14:1CoA) ⇌ Trans-Tetradec-2-enoyl-CoA  (cytosol)
   Genes: k141_64_30

13. 3-hydroxyacyl-CoA dehydratase (3-hydroxytetradecanoyl-CoA), EC 4.2.1.17, 4.2.1.74
   (S)-3-Hydroxytetradecanoyl-CoA ⇌ H2O + Trans-Tetradec-2-enoyl-CoA  (cytosol)
   Genes: k141_64_30

14. Acyl-CoA dehydrogenase (hexadecanoyl-CoA), EC 1.3.3.6, 1.3.8.7, 1.3.8.8, 1.3.8.9, 1.3.99.-, 1.3.99.3
   FAD + Palmitoyl-CoA (n-C16:0CoA) ⇌ FADH2 + Trans-Hexadec-2-enoyl-CoA  (cytosol)
   Genes: k141_249_46

15. 3-cis-2-trans-enoyl-CoA isomerase, EC 5.3.3.8
   Hexadecenoyl-CoA (n-C16:1CoA) ⇌ Trans-Hexadec-2-enoyl-CoA  (cytosol)
   Genes: k141_64_30

16. 3-hydroxyacyl-CoA dehydratase (3-hydroxyhexadecanoyl-CoA), EC 4.2.1.17, 4.2.1.74
   (S)-3-Hydroxyhexadecanoyl-CoA ⇌ H2O + Trans-Hexadec-2-enoyl-CoA  (cytosol)
   Genes: k141_64_30

17. Acyl-CoA dehydrogenase (octadecanoyl-CoA)
   FAD + Stearoyl-CoA (n-C18:0CoA) ⇌ FADH2 + Trans-Octadec-2-enoyl-CoA  (cytosol)
   Genes: k141_249_46

18. 3-cis-2-trans-enoyl-CoA isomerase, EC 5.3.3.8
   Octadecenoyl-CoA (n-C18:1CoA) ⇌ Trans-Octadec-2-enoyl-CoA  (cytosol)
   Genes: k141_64_30

19. 3-hydroxyacyl-CoA dehydratase (3-hydroxyoctadecanoyl-CoA), EC 4.2.1.134, 4.2.1.17
   (S)-3-Hydroxyoctadecanoyl-CoA ⇌ H2O + Trans-Octadec-2-enoyl-CoA  (cytosol)
   Genes: k141_64_30

20. 3-hydroxyacyl-CoA dehydrogenase (acetoacetyl-CoA), EC 1.1.1.35
   Acetoacetyl-CoA + H+ + NADH ⇌ (S)-3-Hydroxybutanoyl-CoA + NAD+  (cytosol)

21. 3-hydroxyacyl-CoA dehydratase (3-hydroxybutanoyl-CoA), EC 4.2.1.150, 4.2.1.17, 4.2.1.55
   (S)-3-Hydroxybutanoyl-CoA ⇌ Crotonoyl-CoA + H2O  (cytosol)
   Genes: k141_64_30

22. Acyl-CoA dehydrogenase (butanoyl-CoA)
   Crotonoyl-CoA + FADH2 → Butanoyl-CoA + FAD  (cytosol)
   Genes: k141_249_46 or k141_249_47 or k141_249_48

23. Acetyl-CoA C-acyltransferase (butanoyl-CoA) (r), EC 2.3.1.16, 2.3.1.9
   Acetyl-CoA + Butanoyl-CoA ⇌ 3-Oxohexanoyl-CoA + CoA  (cytosol)

24. Acyl-CoA dehydrogenase (butanoyl-CoA), EC 1.3.3.6, 1.3.8.1, 1.3.8.7, 1.3.99.-, 1.3.99.3
   Butanoyl-CoA + FAD → Crotonoyl-CoA + FADH2  (cytosol)
   Genes: k141_249_46

25. 3-hydroxyacyl-CoA dehydratase (3-hydroxypentanoyl-CoA)
   3-Hydroxypentoyl-CoA ⇌ H2O + Pent-2-enoyl-CoA  (cytosol)
   Genes: k141_64_30

26. 3-hydroxyacyl-CoA dehydrogenase (3-oxooctadecanoyl-CoA), peroxisomal, EC 1.1.1.35
   3-Oxooctadecanoyl-CoA + H+ + NADH ⇌ (S)-3-Hydroxyoctadecanoyl-CoA + NAD+  (cytosol)

27. 3-hydroxyacyl-CoA dehydrogenase (3-oxooctadecanoyl-CoA), EC 1.1.1.35
   (S)-3-Hydroxyoctadecanoyl-CoA + NAD+ → 3-Oxooctadecanoyl-CoA + H+ + NADH  (cytosol)
   Genes: k141_64_30

Subsystem: Membrane Lipid Metabolism